Path2Models BMID000000140810: Fructose and mannose metabolism
Organism: Vibrio cholerae O1 str. 2010EL-1786
17 reactions and 21 genes.
The model assigns no subsystems; reactions are grouped by the KEGG pathway of their KEGG reaction, so a group may be only a fragment of its pathway. Arrows are two-way because the pipeline did not curate directions.

1. D-fructose-1,6-bisphosphate D-glyceraldehyde-3-phosphate-lyase (glycerone-phosphate-forming), EC 4.1.2.13
   D-fructofuranose 1,6-bisphosphate(4-) <=> D-glyceraldehyde 3-phosphate + glycerone phosphate  (intracellular)
   Genes: Vch1786_I2800

2. D-glyceraldehyde-3-phosphate aldose-ketose-isomerase, EC 5.3.1.1
   glycerone phosphate <=> D-glyceraldehyde 3-phosphate  (intracellular)
   Genes: Vch1786_I2163

3. D-Fructose 1-phosphate D-glyceraldehyde-3-phosphate-lyase, EC 4.1.2.13
   D-glyceraldehyde + glycerone phosphate <=> D-fructofuranose 1-phosphate(2-)  (intracellular)
   Genes: Vch1786_I2800

4. Protein-N(pai)-phosphohistidine:sugar N(pai)-phosphotransferase, EC 2.7.1.69
   2 H(+) + Protein histidine + D-fructofuranose 1-phosphate(2-) <=> beta-D-fructofuranose + Protein N(pi)-phospho-L-histidine  (intracellular)
   Genes: Vch1786_I1313 or Vch1786_I1316 or Vch1786_I1319 or Vch1786_II0206 or Vch1786_II0208

5. Protein-N(pai)-phosphohistidine:sugar N(pai)-phosphotransferase, EC 2.7.1.69
   2 H(+) + Protein histidine + D-sorbitol-6-phosphate <=> D-mannitol + Protein N(pi)-phospho-L-histidine  (intracellular)
   Genes: Vch1786_II0730

6. ATP:D-fructose 6-phosphotransferase, EC 2.7.1.1, 2.7.1.4
   H(+) + ADP + beta-D-fructofuranose 6-phosphate(2-) <=> beta-D-fructofuranose + ATP  (intracellular)
   Genes: Vch1786_I2553 or Vch1786_II0340

7. ATP:D-fructose 1-phosphotransferase, EC 2.7.1.3
   H(+) + ADP + D-fructofuranose 1-phosphate(2-) <=> beta-D-fructofuranose + ATP  (intracellular)
   Genes: Vch1786_I1313 or Vch1786_I1316 or Vch1786_I1319 or Vch1786_II0206 or Vch1786_II0208

8. ATP:D-fructose-1-phosphate 6-phosphotransferase, EC 2.7.1.56
   H(+) + D-fructofuranose 1,6-bisphosphate(4-) + ADP <=> ATP + D-fructofuranose 1-phosphate(2-)  (intracellular)
   Genes: Vch1786_II0207

9. ATP:D-fructose-6-phosphate 1-phosphotransferase, EC 2.7.1.11
   H(+) + D-fructofuranose 1,6-bisphosphate(4-) + ADP <=> ATP + beta-D-fructofuranose 6-phosphate(2-)  (intracellular)
   Genes: Vch1786_I2183 or Vch1786_I2039 or Vch1786_I2182

10. D-Fructose-1,6-bisphosphate 1-phosphohydrolase, EC 3.1.3.11
   H2O + D-fructofuranose 1,6-bisphosphate(4-) <=> beta-D-fructofuranose 6-phosphate(2-) + phosphate  (intracellular)
   Genes: Vch1786_I2039 or Vch1786_I2182 or Vch1786_I2183

11. D-Mannitol-1-phosphate:NAD+ 5-oxidoreductase, EC 1.1.1.140, 1.1.1.17
   H(+) + NADH(2-) + beta-D-fructofuranose 6-phosphate(2-) <=> NAD(+) + D-sorbitol-6-phosphate  (intracellular)
   Genes: Vch1786_II0731

12. D-mannose-6-phosphate aldose-ketose-isomerase, EC 5.3.1.8
   beta-D-fructofuranose 6-phosphate(2-) <=> D-mannopyranose 6-phosphate(2-)  (intracellular)
   Genes: Vch1786_I1320 or Vch1786_I2525 or Vch1786_I2552

13. D-mannose 6-phosphate 1,6-phosphomutase, EC 5.4.2.8
   alpha-D-mannose 1-phosphate(2-) <=> D-mannopyranose 6-phosphate(2-)  (intracellular)
   Genes: Vch1786_I2526 or Vch1786_II0728

14. diphosphate:D-fructose-6-phosphate 1-phosphotransferase, EC 2.7.1.90
   H(+) + D-fructofuranose 1,6-bisphosphate(4-) + phosphate <=> diphosphate(3-) + beta-D-fructofuranose 6-phosphate(2-)  (intracellular)
   Genes: Vch1786_I2039 or Vch1786_I2182 or Vch1786_I2183

15. GTP:alpha-D-mannose-1-phosphate guanylyltransferase, EC 2.7.7.13
   H(+) + GTP + alpha-D-mannose 1-phosphate(2-) <=> diphosphate(3-) + GDP-alpha-D-mannose  (intracellular)
   Genes: Vch1786_I2525

16. GDP-mannose 4,6-hydro-lyase (GDP-4-dehydro-6-deoxy-D-mannose-forming), EC 4.2.1.47
   H2O + GDP-4-dehydro-6-deoxy-alpha-D-mannose(2-) <=> GDP-alpha-D-mannose  (intracellular)
   Genes: Vch1786_I2527

17. GDP:D-mannose-1-phosphate guanylyltransferase, EC 2.7.7.22
   H(+) + GDP-alpha-D-mannose + phosphate <=> H(+) + GDP(2-) + alpha-D-mannose 1-phosphate(2-)  (intracellular)
   Genes: Vch1786_I2525

Genes: Vch1786_I2800, Vch1786_I2163, Vch1786_I2183, Vch1786_I2039, Vch1786_I2182, Vch1786_I1313, Vch1786_I1316, Vch1786_I1319, Vch1786_II0206, Vch1786_II0208, Vch1786_II0730, Vch1786_I2553, Vch1786_II0340, Vch1786_II0731, Vch1786_I1320, Vch1786_I2525, Vch1786_I2552, Vch1786_I2526, Vch1786_II0728, Vch1786_I2527, Vch1786_II0207